1261069.4 (emmamglass/bacterialvaginosis_interactions): Pantothenate and CoA biosynthesis
Organism: Gardnerella vaginalis JCP8481A
9 reactions and 7 genes.
The model file names no subsystems; reactions are grouped by the subsystem or pathway that their identifiers have in BiGG, VMH, KEGG or MetaCyc, so a group may be only a fragment of its pathway.
The model names genes by KEGG entries, such as gva:HMPREF0424_1063. These are probably homologs, not this organism's own genes.

reaction | equation | compartment | EC | gene rule | PMID
ATP:pantothenate 4'-phosphotransferase | Pantetheine + ATP ⇌ Phosphopantetheine + ADP + H+ | cytosol | 2.7.1.33, 2.7.1.34 | gva:HMPREF0424_1063 | -
Pantetheine-Phosphate Adenylyltransferase | ATP + Phosphopantetheine → PPi + Dephospho-CoA | cytosol | 2.7.7.3 | gva:HMPREF0424_0332 | -
Dephospho-Coa Kinase | Dephospho-CoA + ATP → ADP + CoA + H+ | cytosol | 2.7.1.24 | gva:HMPREF0424_0605 or gvh:HMPREF9231_0594 | -
ATP:pantothenate 4'-phosphotransferase | N-Pantothenoylcysteine + ATP ⇌ (R)-4'-Phosphopantothenoyl-L-cysteine + ADP + H+ | cytosol | 2.7.1.33 | gva:HMPREF0424_1063 | -
Acetolactate Synthase | 2 Pyruvate + H+ → ALCTT + CO2 | cytosol | 2.2.1.6 | gva:HMPREF0424_1043 | -
CoA:apo-[acyl-carrier-protein] pantetheinephosphotransferase | apo-ACP + CoA ⇌ ACP + Adenosine 3-5-bisphosphate | cytosol | 2.7.8.-, 2.7.8.7 | gva:HMPREF0424_1194 | -
(R)-Pantoate:NADP+ 2-oxidoreductase | Pantoate + NADP ⇌ 2-Dehydropantoate + NADPH + H+ | cytosol | 1.1.1.169 | gva:HMPREF0424_1333 | -
(R)-pantetheine amidohydrolase | H2O + Pantetheine ⇌ PAN + Cysteamine | cytosol | 3.5.1.92 | - | -
ATP:pantothenate 4'-phosphotransferase | PAN + ATP ⇌ 4-phosphopantothenate + ADP + H+ | cytosol | 2.7.1.33 | gva:HMPREF0424_1063 | -

Genes: gva:HMPREF0424_1063, gva:HMPREF0424_1043, gva:HMPREF0424_0605, gvh:HMPREF9231_0594, gva:HMPREF0424_1194, gva:HMPREF0424_0332, gva:HMPREF0424_1333